One subsystem of 694055.4 (emmamglass/ProbioticsAndWomensHealth), a genome-scale metabolic model of Ornithinibacillus contaminans: 19 reactions and 35 genes.
The model file names no subsystems; reactions are grouped by the subsystem or pathway that their identifiers have in BiGG, VMH, KEGG or MetaCyc, so a group may be only a fragment of its pathway.
Gene identifiers with a prefix, such as ncy:NOCYR_1335, appear to be sequence matches in KEGG and can belong to other species.

reaction | equation | compartment | EC | gene rule | PMID
trans-Cinnamate,NADH:oxygen oxidoreductase (2,3-hydroxylating) | (E)-Cinnamate + NADH + O2 + H+ -> cis-3-(3-Carboxyethenyl)-3,5-cyclohexadiene-1,2-diol + NAD | cytosol | 1.14.12.19 | ncy:NOCYR_1335 or tro:trd_A0838 | -
3-phenylpropanoate,NADH:oxygen oxidoreductase (2,3-hydroxylating) | Phenylpropanoate + NADH + O2 + H+ -> cis-3-(3-carboxyethyl)-3,5-cyclohexadiene-1,2-diol + NAD | cytosol | 1.14.12.19 | ncy:NOCYR_1335 or tro:trd_A0838 | -
3-Hydroxyadipyl-Coa Dehydrogenase | (3S)-3-Hydroxyadipyl-CoA + NAD <-> 3-Oxoadipyl-CoA + NADH + H+ | cytosol | 1.1.1.157, 1.1.1.35 | vil:CFK37_07190 or ocn:CUC15_17680 | -
Succinyl-CoA:acetyl-CoA C-acyltransferase | Acetyl-CoA + Succinyl-CoA <-> 3-Oxoadipyl-CoA + CoA | cytosol | 2.3.1.-, 2.3.1.16, 2.3.1.174 | vim:GWK91_06955 or oih:OB2394 or pmar:B0X71_02380 | -
2-phenylacetamide amidohydrolase | 2-Phenylacetamide + H2O + H+ <-> PACT + NH3 | cytosol | 3.5.1.4 | fbt:D770_25305 or vhl:BME96_02660 or vei:Veis_0353 or lagg:B0E33_10030 | -
Phenylacetate-Coa Ligase | ATP + CoA + PACT -> PPi + AMP + 2 H+ + Phenylacetyl-CoA | cytosol | 6.2.1.30 | dov:DSCO28_35770 or dba:Dbac_1405 or tjr:TherJR_0735 or chro:CXB49_19540 | -
Phenylacetyl-Coa:Oxygen Oxidoreductase (1,2-Epoxidizing) | Phenylacetyl-CoA + NADPH + O2 + H+ -> 2-(1,2-Epoxy-1,2-dihydrophenyl)acetyl-CoA + H2O + NADP | cytosol | 1.14.13.149 | vil:CFK37_07170 or vil:CFK37_07155 or vil:CFK37_07165 or vil:CFK37_07160 | -
R09840 | H2O + Phenylacetyl-CoA -> 2-phenylacetate + CoA + H+ | cytosol | 3.1.2.- | bfd:NCTC4823_03399 | -
phenylacetyl-CoA:quinone oxidoreductase | 2 Chinone + H2O + Phenylacetyl-CoA <-> Phenylglyoxylyl-CoA + 2 Quinol | cytosol | 1.17.5.1 | shd:SUTH_01621 | -
phenylglyoxylyl-CoA hydrolase | H2O + Phenylglyoxylyl-CoA -> Benzoylformate + CoA + H+ | cytosol | 3.1.2.25 | shd:SUTH_01621 | -
2,3-Dehydroadipyl-Coa Hydratase | (3S)-3-Hydroxyadipyl-CoA <-> 5-Carboxy-2-pentenoyl-CoA + H2O | cytosol | 4.2.1.17 | vil:CFK37_07180 or dex:HWD60_13890 | -
3-oxo-5,6-dehydrosuberyl-CoA thiolase | (5Z)-7-carboxy-3-oxohept-5-enoyl-CoA + CoA <-> Acetyl-CoA + 5-Carboxy-2-pentenoyl-CoA | cytosol | 2.3.1.16 | vir:X953_05065 or vil:CFK37_07185 | -
N-Benzoylglycine amidohydrolase | Hippurate + H2O <-> Glycine + Benzoate | cytosol | 3.5.1.32 | vpe:Varpa_5955 or ebt:EBL_c29610 or ngg:RG540_CH38170 or raq:Rahaq2_2892 | -
2-(1,2-Epoxy-1,2-Dihydrophenyl)Acetyl-Coa Isomerase | 2-Oxepin-2(3H)-ylideneacetyl-CoA -> 2-(1,2-Epoxy-1,2-dihydrophenyl)acetyl-CoA | cytosol | 5.3.3.18 | vir:X953_05065 or vil:CFK37_07185 | -
Caffeoyl-CoA O-methyltransferase | Caffeoyl-CoA + S-Adenosyl-L-methionine <-> Feruloyl-CoA + S-Adenosyl-homocysteine + H+ | cytosol | 2.1.1.104 | bce:BC4378 | -
Aminephen-Rxn.P | Phenethylamine + H2O + O2 -> alpha-Tolualdehyde + NH3 + H2O2 | cytosol | 1.4.3.21, 1.4.3.4, 1.4.3.6 | mab:MAB_2659 | -
Phenylalanine Transaminase | Phenylpyruvate + L-Glutamate <-> L-Phenylalanine + 2-Oxoglutarate | cytosol | 2.6.1.1, 2.6.1.5, 2.6.1.57 | mdv:C5Q96_00430 or vir:X953_11020 | -
D-Phenylalanine:2-oxoglutarate aminotransferase | D-Phenylalanine + 2-Oxoglutarate <-> Phenylpyruvate + D-Glutamate | cytosol | 2.6.1.21 | vir:X953_04800 | -
L-phenylalanine:NAD+ oxidoreductase (deaminating) | H2O + NAD + L-Phenylalanine <-> Phenylpyruvate + NADH + NH3 + H+ | cytosol | 1.4.1.20 | bfd:NCTC4823_03400 | -

Genes: ncy:NOCYR_1335, tro:trd_A0838, vil:CFK37_07170, vil:CFK37_07155, vil:CFK37_07165, vil:CFK37_07160, vil:CFK37_07190, ocn:CUC15_17680, bfd:NCTC4823_03399, fbt:D770_25305, vhl:BME96_02660, vei:Veis_0353, lagg:B0E33_10030, vim:GWK91_06955, oih:OB2394, pmar:B0X71_02380, vil:CFK37_07180, dex:HWD60_13890, dov:DSCO28_35770, dba:Dbac_1405, tjr:TherJR_0735, chro:CXB49_19540, vpe:Varpa_5955, ebt:EBL_c29610, ngg:RG540_CH38170, raq:Rahaq2_2892, mdv:C5Q96_00430, vir:X953_11020, shd:SUTH_01621, vir:X953_05065, vil:CFK37_07185, bfd:NCTC4823_03400, vir:X953_04800, bce:BC4378, mab:MAB_2659

Subsystem: Phenylalanine metabolism